AGORA2 Escherichia coli KTE83: Plant polysaccharide degradation
Organism: Escherichia coli KTE83
6 reactions and 5 genes.

- Apigenin 7-O-beta-D-glucoside + UDP-apiose ⇌ Apigenin 7-O-[beta-D-apiosyl-(1->2)-beta-D-glucoside] + H+ + UDP in the cytosol. UDP-apiose:apigenin 7-O-beta-D-glucoside 2-O-beta-D-apiofuranosyltransferase, encoded by A1W1_RS19830.
- L-arabinose + ATP ⇌ ADP + beta-L-Arabinose 1-phosphate in the cytosol. ATP:L-arabinose 1-phosphotransferase, encoded by A1W1_RS00325 or WP_000144068.1.
- H2O + Melibiose → D-Galactose + D-glucose in the cytosol. a-galactosidase (melibiose) (EC 3.2.1.22), encoded by A1W1_RS23670.
- H2O + Stachyose ⇌ D-Galactose + Raffinose in the cytosol. a-galactosidase (stachyose) (EC 3.2.1.22), encoded by A1W1_RS23670.
- H2O + Raffinose → D-Galactose + Sucrose in the cytosol. Raffinose galactohydrolase (EC 3.2.1.22), encoded by A1W1_RS23670.
- Benzaldehyde cyanohydrin + Vicianose ⇌ H2O + (R)-Vicianin in the cytosol. Vicianin hydrolase, encoded by A1W1_RS01395.